C_aerofaciens (behzadk/ParaGEM): Carbohydrates and related molecules
Organism: an organism or community that the file does not name
7 reactions and 3 genes.
The model file names no subsystems; reactions are grouped by the subsystem or pathway that their identifiers have in BiGG, VMH, KEGG or MetaCyc, so a group may be only a fragment of its pathway.

1. Arabinose reductase (ARABRr), EC 1.1.1.2, 1.1.1.21
   L-Arabinose + H+ + NADPH <-> NADP+ + L Arabinitol  (cytosol)
   Genes: EBA40145_1

2. Beta glucosidase  cellobiose (BG_CELLB), EC 3.2.1.21, 3.2.1.74
   H2O + Cellobiose -> 2 D-Glucose  (extracellular space)
   Genes: EBA40689_1

3. Beta glucosidase  methyl alpha D glucoside (BG_MADG), EC 3.2.1.21
   H2O + Alpha Methyl D glucoside -> D-Glucose + Methanol  (extracellular space)
   Genes: EBA40689_1

4. Beta glucosidase (BG_MBDG), EC 3.2.1.21
   H2O + Beta Methylglucoside -> D-Glucose + Methanol  (extracellular space)
   Genes: EBA40689_1

5. Glyoxalate carboligase (GLXCBL), EC 4.1.1.47
   2 Glyoxylate + H+ -> CO2 + 2 Hydroxy 3 oxopropanoate  (cytosol)

6. 2 hydroxy 3 oxopropionate reductase  NAD (HOXPRx), EC 1.1.1, 1.1.1.60
   (R)-Glycerate + NAD+ <-> H+ + NADH + 2 Hydroxy 3 oxopropanoate  (cytosol)
   Genes: EBA38540_1

7. Methyl cis aconitase (MCA)
   2-Methylcitrate <-> Methylisocitrate  (cytosol)

Genes: EBA40145_1, EBA40689_1, EBA38540_1